A KEGG organism pathway
Organism: Aurantimicrobium sp. INA4 (Prokaryotes > Bacteria > Actinomycetota > Aurantimicrobium)
Derived from the reference map by orthology, which does not show that the pathway is active here.
Only part of this genome's gene assignments is listed here.

Genes
mnmA (AINA4_05600): tRNA-uridine 2-sulfurtransferase [K00566; EC 2.8.1.13]
sseA (AINA4_08470): thiosulfate/3-mercaptopyruvate sulfurtransferase [K01011; EC 2.8.1.1, 2.8.1.2]

The pathway described above: Sulfur relay system - Aurantimicrobium sp. INA4
KEGG pathway aut04122
Class: Genetic Information Processing > Folding, sorting and degradation
